# Carbon metabolism - Leptospira milleri
KEGG pathway lmil01200
Organism: Leptospira milleri (Prokaryotes > Bacteria > Spirochaetota > Leptospira)
Projected from a reference pathway through KEGG orthologs, so not all of it need apply to this organism.
Only part of this genome's gene assignments is listed here.
Class: Pathway map

Carbon metabolism is the most basic aspect of life. This map presents an overall view of central carbon metabolism, where the number of carbons is shown for each compound denoted by a circle, excluding a cofactor (CoA, CoM, THF, or THMPT) that is replaced by an asterisk. The map contains carbon utilization pathways of glycolysis (map00010), pentose phosphate pathway (map00030), and citrate cycle (map00020), and six known carbon fixation pathways (map00710 and map00720) as well as some pathways of methane metabolism (map00680). The six carbon fixation pathways are: (1) reductive pentose phosphate cycle (Calvin cycle) in plants and cyanobacteria that perform oxygenic photosynthesis, (2) reductive citrate cycle in photosynthetic green sulfur bacteria and some chemolithoautotrophs, (3) 3-hydroxypropionate bi-cycle in photosynthetic green nonsulfur bacteria, two variants of 4-hydroxybutyrate pathways in Crenarchaeota called (4) hydroxypropionate-hydroxybutyrate cycle and (5) dicarboxylate-hydroxybutyrate cycle, and (6) reductive acetyl-CoA pathway in methanogenic bacteria.

Glycolysis, core module involving three-carbon compounds (module M00002, complete in this genome)
(1) Glycerone phosphate <=> D-Glyceraldehyde 3-phosphate. D-Glyceraldehyde 3-phosphate <=> Glycerone phosphate (R01015, EC 5.3.1.1). Catalysed by triosephosphate isomerase (TIM): tpiA (AB3N58_09615).
(2) D-Glyceraldehyde 3-phosphate <=> 3-Phospho-D-glyceroyl phosphate. D-Glyceraldehyde 3-phosphate + Orthophosphate + NAD+ <=> 3-Phospho-D-glyceroyl phosphate + NADH + H+ (R01061, EC 1.2.1.12). Catalysed by glyceraldehyde 3-phosphate dehydrogenase (phosphorylating): gap (AB3N58_09605).
(3) 3-Phospho-D-glyceroyl phosphate <=> 3-Phospho-D-glycerate. ATP + 3-Phospho-D-glycerate <=> ADP + 3-Phospho-D-glyceroyl phosphate (R01512, EC 2.7.2.3). Catalysed by phosphoglycerate kinase: pgk (AB3N58_09610).
(4) 3-Phospho-D-glycerate <=> 2-Phospho-D-glycerate. 2-Phospho-D-glycerate <=> 3-Phospho-D-glycerate (R01518, EC 5.4.2.12). Catalysed by 2,3-bisphosphoglycerate-independent phosphoglycerate mutase: gpmI (AB3N58_02185).
(5) 2-Phospho-D-glycerate <=> Phosphoenolpyruvate. 2-Phospho-D-glycerate <=> Phosphoenolpyruvate + H2O (R00658, EC 4.2.1.11). Catalysed by enolase 1/2/3: eno (AB3N58_07865).
(6) Phosphoenolpyruvate => Pyruvate. ATP + Pyruvate <=> ADP + Phosphoenolpyruvate (R00200, EC 2.7.1.40). Catalysed by pyruvate kinase: pyk (AB3N58_03410), pyk (AB3N58_17375).

Pentose phosphate pathway, non-oxidative phase, fructose-6P => ribose-5P (module M00007, complete in this genome)
(1) D-Fructose 6-phosphate + D-Glyceraldehyde 3-phosphate <=> D-Erythrose 4-phosphate + D-Xylulose 5-phosphate (R01067, EC 2.2.1.1). Catalysed by transketolase: AB3N58_02875.
(2) D-Erythrose 4-phosphate + D-Fructose 6-phosphate <=> Sedoheptulose 7-phosphate + D-Glyceraldehyde 3-phosphate. Sedoheptulose 7-phosphate + D-Glyceraldehyde 3-phosphate <=> D-Erythrose 4-phosphate + D-Fructose 6-phosphate (R08575, EC 2.2.1.2). Catalysed by transaldolase: fsa (AB3N58_06585).
(3) Sedoheptulose 7-phosphate + D-Glyceraldehyde 3-phosphate <=> D-Ribose 5-phosphate + D-Xylulose 5-phosphate (R01641, EC 2.2.1.1). Catalysed by transketolase: AB3N58_02875.
(4) D-Xylulose 5-phosphate <=> D-Ribulose 5-phosphate. D-Ribulose 5-phosphate <=> D-Xylulose 5-phosphate (R01529, EC 5.1.3.1). Catalysed by ribulose-phosphate 3-epimerase: rpe (AB3N58_07665).
(5) D-Ribulose 5-phosphate <=> D-Ribose 5-phosphate. D-Ribose 5-phosphate <=> D-Ribulose 5-phosphate (R01056, EC 5.3.1.6). Catalysed by ribose 5-phosphate isomerase B: rpiB (AB3N58_11040).

Glycine cleavage system (module M00621, complete in this genome)
(1) Glycine + Lipoylprotein <=> [Protein]-S8-aminomethyldihydrolipoyllysine + CO2 (R03425, EC 1.4.4.2). Catalysed by glycine cleavage system P protein (glycine dehydrogenase): gcvP (AB3N58_14760).
(2) [Protein]-S8-aminomethyldihydrolipoyllysine + Tetrahydrofolate <=> Dihydrolipoylprotein + 5,10-Methylenetetrahydrofolate + Ammonia (R04125, EC 2.1.2.10). Catalysed by glycine cleavage system T protein (aminomethyltransferase): gcvT (AB3N58_14750).
(3) Dihydrolipoylprotein => Lipoylprotein. Dihydrolipoylprotein + NAD+ <=> Lipoylprotein + NADH + H+ (R03815, EC 1.8.1.4). Catalysed by dihydrolipoyl dehydrogenase: lpdA (AB3N58_04770), lpdA (AB3N58_13465).
(4) From the substrate of step 2: Glycine + Tetrahydrofolate => Ammonia + 5,10-Methylenetetrahydrofolate. Glycine + Tetrahydrofolate + NAD+ <=> 5,10-Methylenetetrahydrofolate + Ammonia + CO2 + NADH + H+ (R01221, EC 1.4.1.27). Catalysed by glycine cleavage system P protein (glycine dehydrogenase): gcvP; dihydrolipoyl dehydrogenase: lpdA; glycine cleavage system T protein (aminomethyltransferase): gcvT; glycine cleavage system H protein: gcvH (AB3N58_14755).

Serine biosynthesis, glycerate-3P => serine (module M00020, complete in this genome)
(1) 3-Phospho-D-glycerate => 3-Phosphonooxypyruvate. 3-Phospho-D-glycerate + NAD+ <=> 3-Phosphonooxypyruvate + NADH + H+ (R01513, EC 1.1.1.95). Catalysed by D-3-phosphoglycerate dehydrogenase / 2-oxoglutarate reductase: AB3N58_09335.
(2) 3-Phosphonooxypyruvate => O-Phospho-L-serine. O-Phospho-L-serine + 2-Oxoglutarate <=> 3-Phosphonooxypyruvate + L-Glutamate (R04173, EC 2.6.1.52). Catalysed by phosphoserine aminotransferase: serC (AB3N58_11030).
(3) O-Phospho-L-serine => L-Serine. O-Phospho-L-serine + H2O <=> L-Serine + Orthophosphate (R00582, EC 3.1.3.3). Catalysed by phosphoserine phosphatase: serB (AB3N58_03730).

Cysteine biosynthesis, serine => cysteine (module M00021, complete in this genome)
(1) L-Serine => O-Acetyl-L-serine. L-Serine + Acetyl-CoA <=> O-Acetyl-L-serine + CoA (R00586, EC 2.3.1.30). Catalysed by serine O-acetyltransferase: cysE (AB3N58_00165).
(2) O-Acetyl-L-serine + Hydrogen sulfide => L-Cysteine. O-Acetyl-L-serine + Hydrogen sulfide <=> L-Cysteine + Acetate (R00897, EC 2.5.1.47). Catalysed by cysteine synthase: AB3N58_07510.

Further reactions
* Fumarate <=> (S)-Malate. (S)-Malate <=> Fumarate + H2O (R01082, EC 4.2.1.2). Catalysed by fumarate hydratase, class II: fumC (AB3N58_14430).
* Succinate <=> Succinyl-CoA. ATP + Succinate + CoA <=> ADP + Orthophosphate + Succinyl-CoA (R00405, EC 6.2.1.5). Catalysed by succinyl-CoA synthetase alpha subunit: sucD (AB3N58_09490); succinyl-CoA synthetase beta subunit: sucC (AB3N58_09485).
* Crotonoyl-CoA => (2S)-Ethylmalonyl-CoA. (2S)-Ethylmalonyl-CoA + NADP+ <=> Crotonoyl-CoA + CO2 + NADPH + H+ (R09291, EC 1.3.1.85). Catalysed by crotonyl-CoA carboxylase/reductase: ccrA (AB3N58_14355).
* D-Fructose 1,6-bisphosphate => D-Fructose 6-phosphate. D-Fructose 1,6-bisphosphate + H2O <=> D-Fructose 6-phosphate + Orthophosphate (R00762, EC 3.1.3.11). Catalysed by fructose-1,6-bisphosphatase I: fbp (AB3N58_07145).
* Glycine => L-Serine. 5,10-Methylenetetrahydrofolate + Glycine + H2O <=> Tetrahydrofolate + L-Serine (R00945, EC 2.1.2.1). Catalysed by glycine hydroxymethyltransferase: glyA (AB3N58_04545).
* Acetate => Acetyl-CoA. ATP + Acetate + CoA <=> AMP + Diphosphate + Acetyl-CoA (R00235, EC 6.2.1.1). Catalysed by acetyl-CoA synthetase: acs (AB3N58_15960).
* 10-Formyltetrahydrofolate => 5,10-Methenyltetrahydrofolate. 5,10-Methenyltetrahydrofolate + H2O <=> 10-Formyltetrahydrofolate + H+ (R01655, EC 3.5.4.9). Catalysed by methylenetetrahydrofolate dehydrogenase (NADP+) / methenyltetrahydrofolate cyclohydrolase: folD (AB3N58_07955).
* 5,10-Methenyltetrahydrofolate => 5,10-Methylenetetrahydrofolate. 5,10-Methylenetetrahydrofolate + NADP+ <=> 5,10-Methenyltetrahydrofolate + NADPH (R01220, EC 1.5.1.5). Catalysed by methylenetetrahydrofolate dehydrogenase (NADP+) / methenyltetrahydrofolate cyclohydrolase: folD.
* 5,10-Methylenetetrahydrofolate => 5-Methyltetrahydrofolate. 5-Methyltetrahydrofolate + NAD+ <=> 5,10-Methylenetetrahydrofolate + NADH + H+ (R07168, EC 1.5.1.54). Catalysed by methylenetetrahydrofolate reductase (NADH): metF (AB3N58_15175).
* Oxaloacetate => Phosphoenolpyruvate. ATP + Oxaloacetate <=> ADP + Phosphoenolpyruvate + CO2 (R00341, EC 4.1.1.49). Catalysed by phosphoenolpyruvate carboxykinase (ATP): pckA (AB3N58_13780).
* Oxaloacetate + Acetyl-CoA <=> Citrate. Citrate + CoA <=> Acetyl-CoA + H2O + Oxaloacetate (R00351, EC 2.3.3.1). Catalysed by citrate synthase: AB3N58_12570.
* Pyruvate => Acetyl-CoA. Pyruvate + CoA + NAD+ <=> Acetyl-CoA + CO2 + NADH + H+ (R00209, EC 1.2.1.104). Catalysed by pyruvate dehydrogenase E1 component subunit alpha: pdhA (AB3N58_07130); dihydrolipoyl dehydrogenase: lpdA.
* 2-Oxoglutarate => Succinyl-CoA. 2-Oxoglutarate + CoA + NAD+ <=> Succinyl-CoA + CO2 + NADH + H+ (R08549, EC 1.2.1.105). Catalysed by dihydrolipoyl dehydrogenase: lpdA; 2-oxoglutarate dehydrogenase E2 component (dihydrolipoamide succinyltransferase): odhB (AB3N58_04775).
* L-Serine => Ammonia + Pyruvate. L-Serine <=> Pyruvate + Ammonia (R00220, EC 4.3.1.19). Catalysed by threonine dehydratase: ilvA (AB3N58_07295).

Modules complete in this genome
* Serine biosynthesis, glycerate-3P => serine (M00020)
* Cysteine biosynthesis, serine => cysteine (M00021)
* Citrate cycle, first carbon oxidation, oxaloacetate => 2-oxoglutarate (M00010)
* Citrate cycle, second carbon oxidation, 2-oxoglutarate => oxaloacetate (M00011)
* Glycolysis, core module involving three-carbon compounds (M00002)
* Glycolysis (Embden-Meyerhof pathway), glucose => pyruvate (M00001)
* Pentose phosphate pathway, non-oxidative phase, fructose-6P => ribose-5P (M00007)
* Glycine cleavage system (M00621)
